akk_GCF_000020225.1 (Zhangjyfree/fast-mic-manuscript): GDP-glucose biosynthesis
Organism: an organism or community that the file does not name
5 reactions and 1 gene.

1. alpha-D-Glucose 1-phosphate 1,6-phosphomutase, EC 5.4.2.2
   Glucose-1-phosphate <=> D-glucose-6-phosphate  (cytosol)
   Genes: NC_010655_1_156

2. D-Ribose 1,5-phosphomutase, EC 5.4.2.2
   Ribose 1-phosphate <=> ribose-5-phosphate  (cytosol)
   Genes: NC_010655_1_156

3. alpha-D-Hexose 1-phosphate 1,6-phosphomutase, EC 5.4.2.2
   alpha-D-Hexose 1-phosphate <=> alpha-D-Hexose 6-phosphate  (cytosol)
   Genes: NC_010655_1_156

4. alpha-D-glucose 1,6-phosphomutase, EC 5.4.2.2
   Glucose-1-phosphate <=> beta-D-Glucose 6-phosphate  (cytosol)
   Genes: NC_010655_1_156

5. D-Ribose 1,5-phosphomutase, EC 5.4.2.2
   Ribose 1-phosphate <=> alpha-D-Ribose 5-phosphate  (cytosol)
   Genes: NC_010655_1_156